Fatty acid elongation in Francisella halioticida
Subsystem of KBase model GCF_002211785.1, a genome-scale metabolic model of Francisella halioticida. It holds 17 reactions and 2 genes.
The model file names no subsystems; reactions are grouped by the subsystem or pathway that their identifiers have in BiGG, VMH, KEGG or MetaCyc, so a group may be only a fragment of its pathway.

1. (S)-3-Hydroxyhexadecanoyl-CoA:NAD+ oxidoreductase, EC 1.1.1.211, 1.1.1.35
   NAD + (S)-3-Hydroxyhexadecanoyl-CoA ⇌ NADH + H+ + 3-Oxopalmitoyl-CoA  (cytosol)
   Genes: CDV26_RS09205

2. myristoyl-CoA:acetylCoA C-myristoyltransferase, EC 2.3.1.155, 2.3.1.16
   Acetyl-CoA + Myristoyl-CoA ⇌ CoA + 3-Oxopalmitoyl-CoA  (cytosol)
   Genes: CDV26_RS09210

3. Hexanoyl-CoA:acetyl-CoA C-acyltransferase, EC 2.3.1.16
   Acetyl-CoA + Hexanoyl-CoA ⇌ CoA + 3-Oxooctanoyl-CoA  (cytosol)
   Genes: CDV26_RS09210

4. (S)-Hydroxyoctanoyl-CoA:NAD+ oxidoreductase, EC 1.1.1.211, 1.1.1.35
   NAD + (S)-Hydroxyoctanoyl-CoA ⇌ NADH + H+ + 3-Oxooctanoyl-CoA  (cytosol)
   Genes: CDV26_RS09205

5. (S)-Hydroxydecanoyl-CoA hydro-lyase, EC 4.2.1.17, 4.2.1.74
   (S)-Hydroxydecanoyl-CoA ⇌ H2O + (2E)-Decenoyl-CoA  (cytosol)
   Genes: CDV26_RS09205

6. (S)-3-Hydroxydodecanoyl-CoA hydro-lyase, EC 4.2.1.17, 4.2.1.74
   (S)-3-Hydroxydodecanoyl-CoA ⇌ H2O + (2E)-Dodecenoyl-CoA  (cytosol)
   Genes: CDV26_RS09205

7. (S)-3-Hydroxytetradecanoyl-CoA:NAD+ oxidoreductase, EC 1.1.1.211, 1.1.1.35
   NAD + (S)-3-Hydroxytetradecanoyl-CoA ⇌ NADH + H+ + 3-Oxotetradecanoyl-CoA  (cytosol)
   Genes: CDV26_RS09205

8. Lauroyl-CoA:acetyl-CoA C-acyltransferase, EC 2.3.1.16
   Acetyl-CoA + Lauroyl-CoA ⇌ CoA + 3-Oxotetradecanoyl-CoA  (cytosol)
   Genes: CDV26_RS09210

9. (S)-3-Hydroxyhexadecanoyl-CoA hydro-lyase, EC 4.2.1.17, 4.2.1.74
   (S)-3-Hydroxyhexadecanoyl-CoA ⇌ H2O + (2E)-Hexadecenoyl-CoA  (cytosol)
   Genes: CDV26_RS09205

10. (S)-Hydroxydecanoyl-CoA:NAD+ oxidoreductase, EC 1.1.1.211, 1.1.1.35
   NAD + (S)-Hydroxydecanoyl-CoA ⇌ NADH + H+ + 3-Oxodecanoyl-CoA  (cytosol)
   Genes: CDV26_RS09205

11. Octanoyl-CoA:acetyl-CoA C-acyltransferase, EC 2.3.1.16
   Acetyl-CoA + Octanoyl-CoA ⇌ CoA + 3-Oxodecanoyl-CoA  (cytosol)
   Genes: CDV26_RS09210

12. (S)-Hydroxyoctanoyl-CoA hydro-lyase, EC 4.2.1.17, 4.2.1.74
   (S)-Hydroxyoctanoyl-CoA ⇌ H2O + (2E)-Octenoyl-CoA  (cytosol)
   Genes: CDV26_RS09205

13. Decanoyl-CoA:acetyl-CoA C-acyltransferase, EC 2.3.1.16
   Acetyl-CoA + Decanoyl-CoA ⇌ CoA + 3-Oxododecanoyl-CoA  (cytosol)
   Genes: CDV26_RS09210

14. (S)-3-Hydroxydodecanoyl-CoA:NAD+ oxidoreductase, EC 1.1.1.211, 1.1.1.35
   NAD + (S)-3-Hydroxydodecanoyl-CoA ⇌ NADH + H+ + 3-Oxododecanoyl-CoA  (cytosol)
   Genes: CDV26_RS09205

15. (S)-Hydroxyhexanoyl-CoA:NAD+ oxidoreductase, EC 1.1.1.211, 1.1.1.35
   NAD + (S)-Hydroxyhexanoyl-CoA ⇌ NADH + H+ + 3-Oxohexanoyl-CoA  (cytosol)
   Genes: CDV26_RS09205

16. butanoyl-CoA:acetyl-CoA C-butanoyltransferase, EC 2.3.1.16, 2.3.1.9
   Acetyl-CoA + Butyryl-CoA ⇌ CoA + 3-Oxohexanoyl-CoA  (cytosol)
   Genes: CDV26_RS09210 or CDV26_RS09210

17. (S)-3-Hydroxytetradecanoyl-CoA hydro-lyase, EC 4.2.1.17, 4.2.1.74
   (S)-3-Hydroxytetradecanoyl-CoA ⇌ H2O + (2E)-Tetradecenoyl-CoA  (cytosol)
   Genes: CDV26_RS09205

Genes: CDV26_RS09205, CDV26_RS09210